Ubiquinone and other terpenoid-quinone biosynthesis in Klebsiella pneumoniae 646 1568
Subsystem of AGORA2 Klebsiella pneumoniae 646 1568, a genome-scale metabolic model of Klebsiella pneumoniae 646 1568, version 2.01. It holds 23 reactions and 17 genes.
Reactions are grouped by the subsystem they have in other AGORA2 strains.

1. oxidoreductase, EC 1.14.13.-
   2-Octaprenyl-3-methyl-6-methoxy-1,4-benzoquinone + Nicotinamide adenine dinucleotide phosphate - reduced + O2 => Water + Nicotinamide adenine dinucleotide phosphate + 2-Octaprenyl-3-methyl-5-hydroxy-6-methoxy-1,4-benzoquinone  (cytoplasm)
   Genes: 1304924.3.1133_16.peg

2. 3-demethylubiquinone-9 3-o-methyltransferase, EC 2.1.1.64
   S-Adenosyl-L-methionine + 2-Octaprenyl-3-methyl-5-hydroxy-6-methoxy-1,4-benzoquinone <=> S-Adenosyl-L-homocysteine + Ubiquinone-8  (cytoplasm)
   Genes: 1304924.3.355_11.peg or 1304924.3.355_11.peg or 1304924.3.4894_11.peg or 1304924.3.4894_11.peg

3. S-adenosylmethione:2-demthylmenaquinone methyltransferase (menaquinone 8)
   2-Demethylmenaquinone 8 + S-Adenosyl-L-methionine <=> S-Adenosyl-L-homocysteine + proton + Menaquinone 8  (cytoplasm)
   Genes: 1304924.3.3015.peg

4. S-adenosylmethione:2-demthylmenaquinole methyltransferase (menaquinone 8), EC 2.1.1.163
   2-Demethylmenaquinol 8 + S-Adenosyl-L-methionine => S-Adenosyl-L-homocysteine + proton + Menaquinol 8  (cytoplasm)

5. Chorismate pyruvate lyase, EC 4.1.3.40
   chorismate => 4-hydroxybenzoate + Pyruvate  (cytoplasm)
   Genes: 1304924.3.4674_1.peg

6. Hydroxybenzoate octaprenyltransferase, EC 2.5.1.39
   4-hydroxybenzoate + all-trans-Octaprenyl diphosphate => 3-Octaprenyl-4-hydroxybenzoate + Diphosphate  (cytoplasm)
   Genes: 1304924.3.4675_4.peg

7. Octaprenyl-hydroxybenzoate decarboxylase, EC 4.1.1.-
   3-Octaprenyl-4-hydroxybenzoate + proton => 2-Octaprenylphenol + Carbon dioxide  (cytoplasm)
   Genes: 1304924.3.4337_6.peg

8. 2-Octaprenylphenol hydroxylase (anaerobic)
   2-Octaprenylphenol + 2 ATP + 3 Water + Nicotinamide adenine dinucleotide => 2-Octaprenyl-6-hydroxyphenol + 2 ADP + 3 proton + Nicotinamide adenine dinucleotide - reduced + 2 hydrogenphosphate  (cytoplasm)

9. 2-octaprenyl-6-hydroxyphenol methylase, EC 2.1.1.222, 2.1.1.64
   2-Octaprenyl-6-hydroxyphenol + S-Adenosyl-L-methionine => 2-Octaprenyl-6-methoxyphenol + S-Adenosyl-L-homocysteine + proton  (cytoplasm)
   Genes: 1304924.3.355_11.peg or 1304924.3.355_11.peg or 1304924.3.4894_11.peg or 1304924.3.4894_11.peg

10. 2-octaprenyl-6-methoxyphenol hydroxylase, EC 1.14.13.-
   2-Octaprenyl-6-methoxyphenol + O2 => 2-Octaprenyl-6-methoxy-1,4-benzoquinone + Water  (cytoplasm)
   Genes: 1304924.3.3777.peg

11. 2-octaprenyl-6-methoxyphenol hydroxylase (anaerobic), EC 1.14.13.-
   2-Octaprenyl-6-methoxyphenol + 2 ATP + 3 Water + Nicotinamide adenine dinucleotide => 2-Octaprenyl-6-methoxy-1,4-benzoquinol + 2 ADP + 3 proton + Nicotinamide adenine dinucleotide - reduced + 2 hydrogenphosphate  (cytoplasm)

12. 2-Octaprenyl-6-methoxy-benzoquinol methylase, EC 2.1.1.201
   2-Octaprenyl-6-methoxy-1,4-benzoquinol + S-Adenosyl-L-methionine => 2-Octaprenyl-3-methyl-6-methoxy- 1,4-benzoquinol + S-Adenosyl-L-homocysteine + proton  (cytoplasm)

13. 2-Octaprenyl-3-methyl-6-methoxy-1,4-benzoquinol hydroxylase (anaerobic), EC 1.14.13.-
   2-Octaprenyl-3-methyl-6-methoxy- 1,4-benzoquinol + 2 ATP + 3 Water + Nicotinamide adenine dinucleotide => 2-Octaprenyl-3-methyl-5-hydroxy-6-methoxy-1,4-benzoquinol + 2 ADP + 3 proton + Nicotinamide adenine dinucleotide - reduced + 2 hydrogenphosphate  (cytoplasm)

14. 3-Dimethylubiquinonol 3-methyltransferase, EC 2.1.1.64
   2-Octaprenyl-3-methyl-5-hydroxy-6-methoxy-1,4-benzoquinol + S-Adenosyl-L-methionine => S-Adenosyl-L-homocysteine + proton + Ubiquinol-8  (cytoplasm)

15. isochorismate synthase, EC 5.4.99.6
   chorismate <=> Isochorismate  (cytoplasm)
   Genes: 1304924.3.5010.peg

16. 2-succinyl-5-enolpyruvyl-6-hydroxy-3-cyclohexene-1-carboxylic-acid synthase, EC 2.2.1.9
   2-Oxoglutarate + proton + Isochorismate => 2-Succinyl-5-enolpyruvyl-6-hydroxy-3-cyclohexene-1-carboxylate + Carbon dioxide  (cytoplasm)
   Genes: 1304924.3.5009.peg

17. 2-succinyl-6-hydroxy-2,4-cyclohexadiene-1-carboxylate synthase, EC 4.2.99.20
   2-Succinyl-5-enolpyruvyl-6-hydroxy-3-cyclohexene-1-carboxylate => 2-Succinyl-6-hydroxy-2,4-cyclohexadiene-1-carboxylate + Pyruvate  (cytoplasm)
   Genes: 1304924.3.5008.peg

18. O-succinylbenzoate-CoA synthase, EC 4.2.1.-
   2-Succinyl-6-hydroxy-2,4-cyclohexadiene-1-carboxylate => Water + o-Succinylbenzoate  (cytoplasm)
   Genes: 1304924.3.5006.peg

19. o-succinylbenzoate-CoA ligase, EC 6.2.1.26
   ATP + Coenzyme A + o-Succinylbenzoate => AMP + Diphosphate + O-Succinylbenzoyl-CoA  (cytoplasm)
   Genes: 1304924.3.5005.peg

20. 1,4-dihydroxy-2-naphthoyl-CoA synthase
   proton + O-Succinylbenzoyl-CoA => 1,4-Dihydroxy-2-naphthoyl-CoA + Water  (cytoplasm)
   Genes: J054_RS01115

21. 1,4-dihydroxy-2-naphthoyl-CoA hydrolase
   1,4-Dihydroxy-2-naphthoyl-CoA + Water => Coenzyme A + 1,4-Dihydroxy-2-naphthoate + proton  (cytoplasm)
   Genes: 1304924.3.4907.peg

22. 1,4-dihydroxy-2-naphthoate octaprenyltransferase
   1,4-Dihydroxy-2-naphthoate + all-trans-Octaprenyl diphosphate => 2-Demethylmenaquinone 8 + Carbon dioxide + proton + Diphosphate  (cytoplasm)
   Genes: 1304924.3.179.peg

23. naphthoate synthase, EC 4.1.3.36
   O-Succinylbenzoyl-CoA => Coenzyme A + 1,4-Dihydroxy-2-naphthoate  (cytoplasm)
   Genes: 1304924.3.5007.peg

Genes: 1304924.3.1133_16.peg, 1304924.3.3777.peg, 1304924.3.3015.peg, 1304924.3.4674_1.peg, 1304924.3.179.peg, J054_RS01115, 1304924.3.355_11.peg, 1304924.3.4894_11.peg, 1304924.3.4675_4.peg, 1304924.3.5010.peg, 1304924.3.4907.peg, 1304924.3.5007.peg, 1304924.3.4337_6.peg, 1304924.3.5009.peg, 1304924.3.5008.peg, 1304924.3.5005.peg, 1304924.3.5006.peg